JX_bin_19_pep (JianfengLiu1/Biohydrogen_GEMs_iMeta): Arginine and proline metabolism
Organism: an organism or community that the file does not name
12 reactions and 9 genes.
The model file names no subsystems; reactions are grouped by the subsystem or pathway that their identifiers have in BiGG, VMH, KEGG or MetaCyc, so a group may be only a fragment of its pathway.

1. Acetylglutamate kinase, EC 2.7.2.8
   N-Acetyl-L-glutamate + ATP -> N-Acetyl-L-glutamyl 5-phosphate + ADP  (cytosol)
   Genes: JX_bin_19_GM000338

2. N-acetyl-g-glutamyl-phosphate reductase, EC 1.2.1.38
   N-Acetyl-L-glutamate 5-semialdehyde + NADP+ + Phosphate <-> N-Acetyl-L-glutamyl 5-phosphate + H+ + NADPH  (cytosol)
   Genes: JX_bin_19_GM000201

3. Acetylornithine transaminase, EC 2.6.1.11
   N2-Acetyl-L-ornithine + 2-Oxoglutarate <-> N-Acetyl-L-glutamate 5-semialdehyde + L-Glutamate  (cytosol)
   Genes: JX_bin_19_GM000174

4. Glutamate 5-kinase, EC 2.7.2.11
   ATP + L-Glutamate -> ADP + L-Glutamate 5-phosphate  (cytosol)

5. Glutamate-5-semialdehyde dehydrogenase, EC 1.2.1.41
   L-Glutamate 5-phosphate + H+ + NADPH -> L-Glutamate 5-semialdehyde + NADP+ + Phosphate  (cytosol)
   Genes: JX_bin_19_GM000800

6. L-glutamate 5-semialdehyde dehydratase (spontaneous)
   L-Glutamate 5-semialdehyde -> 1-Pyrroline-5-carboxylate + H2O + H+  (cytosol)
   Genes: none (spontaneous)

7. Pyrroline-5-carboxylate reductase, EC 1.5.1.2
   1-Pyrroline-5-carboxylate + 2 H+ + NADPH -> NADP+ + L-Proline  (cytosol)
   Genes: JX_bin_19_GM000039

8. Pyrroline-5-carboxylate reductase(nadh), EC 1.5.1.2, 1.5.99.8
   1-Pyrroline-5-carboxylate + 2 H+ + NADH -> NAD+ + L-Proline  (cytosol)
   Genes: JX_bin_19_GM000039

9. Ornithine transaminase, EC 2.6.1.13
   2-Oxoglutarate + Ornithine <-> L-Glutamate 5-semialdehyde + L-Glutamate  (cytosol)
   Genes: JX_bin_19_GM000174

10. Argininosuccinate lyase, EC 4.3.2.1
   N(omega)-(L-Arginino)succinate <-> L-Arginine + Fumarate  (cytosol)
   Genes: JX_bin_19_GM000001

11. Carbamoyl-phosphate synthase (glutamine-hydrolysing), EC 6.3.5.5
   2 ATP + L-Glutamine + H2O + Bicarbonate -> 2 ADP + Carbamoyl phosphate + L-Glutamate + 2 H+ + Phosphate  (cytosol)
   Genes: JX_bin_19_GM000538 or JX_bin_19_GM000539 or JX_bin_19_GM000571 or (JX_bin_19_GM000538 and JX_bin_19_GM000539)

12. Ornithine carbamoyltransferase, EC 2.1.3.3
   Carbamoyl phosphate + Ornithine <-> L-Citrulline + H+ + Phosphate  (cytosol)

Genes: JX_bin_19_GM000338, JX_bin_19_GM000174, JX_bin_19_GM000201, JX_bin_19_GM000001, JX_bin_19_GM000538, JX_bin_19_GM000539, JX_bin_19_GM000571, JX_bin_19_GM000800, JX_bin_19_GM000039